Penicillium nalgiovense (RamanLab/Metabolic-Modelling-of-the-ISS-Microbiome): Alternate Carbon Metabolism
Organism: Penicillium nalgiovense
9 reactions and 22 genes.
The model file names no subsystems; reactions are grouped by the subsystem or pathway that their identifiers have in BiGG, VMH, KEGG or MetaCyc, so a group may be only a fragment of its pathway.

1. Lactose galactohydrolase (rxn00816_c0), EC 3.2.1.108, 3.2.1.23
   H2O + LACT => Galactose + D-Glucose  (cytosol)
   Genes: PENNAL_c0019G05921 and PENNAL_c0016G06256

2. Lactose galactohydrolase (rxn00816_e0), EC 3.2.1.108, 3.2.1.23
   H2O + LACT => Galactose + D-Glucose  (extracellular space)
   Genes: PENNAL_c0038G11932 and PENNAL_c0019G05921 and PENNAL_c0016G06256

3. UDP-glucose:1,3-beta-D-glucan 3-beta-D-glucosyltransferase (rxn09400_c0), EC 2.4.1.34
   UDP-glucose => 1,3-beta-Glucan + UDP  (cytosol)
   Genes: PENNAL_c0015G12001 and PENNAL_c0001G03172

4. ATP:D-fructose 6-phosphotransferase (rxn00547_c0), EC 2.7.1.4, 2.7.1.1
   ATP + D-Fructose => ADP + D-fructose-6-phosphate  (cytosol)
   Genes: PENNAL_c0001G07708 and PENNAL_c0006G04782 and PENNAL_c0022G06692 and PENNAL_c0004G02923

5. D-mannose-6-phosphate aldose-ketose-isomerase (rxn00559_c0), EC 5.3.1.8
   D-fructose-6-phosphate <=> D-mannose-6-phosphate  (cytosol)
   Genes: PENNAL_c0020G00081

6. D-Mannitol-1-phosphate:NAD+ 5-oxidoreductase (rxn00546_c0), EC 1.1.1.17
   D-mannitol-1-phosphate + NAD <=> D-fructose-6-phosphate + NADH  (cytosol)
   Genes: PENNAL_c0039G05960

7. 1,4-alpha-D-glucan glucohydrolase (rxn13297_e0)
   Glycogen + H2O => D-Glucose  (extracellular space)
   Genes: PENNAL_c0029G08431 and PENNAL_c0061G03654 and PENNAL_c0029G01129 and PENNAL_c0049G04638

8. alpha-amylase (rxn13297_c0)
   Glycogen + H2O => D-Glucose  (cytosol)
   Genes: PENNAL_c0018G02304 and PENNAL_c0061G03654 and PENNAL_c0016G02557 and PENNAL_c0043G10714 and PENNAL_c0061G10947 and PENNAL_c0029G01129

9. myo-Inositol-hexakisphosphate 3-phosphohydrolase (rxn09119_c0)
   Phytate => L-Inositol + 6 Phosphate  (cytosol)
   Genes: PENNAL_c0020G05052 and PENNAL_c0097G02662 and PENNAL_c0001G04651

Genes: PENNAL_c0019G05921, PENNAL_c0016G06256, PENNAL_c0038G11932, PENNAL_c0015G12001, PENNAL_c0001G03172, PENNAL_c0020G00081, PENNAL_c0001G07708, PENNAL_c0006G04782, PENNAL_c0022G06692, PENNAL_c0004G02923, PENNAL_c0029G08431, PENNAL_c0061G03654, PENNAL_c0029G01129, PENNAL_c0049G04638, PENNAL_c0018G02304, PENNAL_c0016G02557, PENNAL_c0043G10714, PENNAL_c0061G10947, PENNAL_c0020G05052, PENNAL_c0097G02662, PENNAL_c0001G04651, PENNAL_c0039G05960